Benzoate degradation in Acinetobacter pittii PHEA-2
Subsystem of KBase model GCF_000191145.1, a genome-scale metabolic model of Acinetobacter pittii PHEA-2. It holds 9 reactions and 14 genes.
The model file names no subsystems; reactions are grouped by the subsystem or pathway that their identifiers have in BiGG, VMH, KEGG or MetaCyc, so a group may be only a fragment of its pathway.

1. (S)-3-Hydroxybutanoyl-CoA:NADP+ oxidoreductase (rxn01452_c0), EC 1.1.1.157
   NADP + (S)-3-Hydroxybutyryl-CoA ⇌ NADPH + H+ + Acetoacetyl-CoA  (cytosol)
   Genes: dcaH

2. benzoate 1,2-dioxygenase (rxn03897_c0), EC 1.14.12.10
   NADH + O2 + H+ + Benzoate → NAD + cis-1,2-dihydroxybenzoate  (cytosol)
   Genes: (antB and benB) or (BDGL_001340 and antA and benA)

3. (1R,6S)-1,6-dihydroxycyclohexa-2,4-diene-1-carboxylate:NAD+ oxidoreductase (decarboxylating) (rxn00584_c0), EC 1.3.1.25
   NAD + cis-1,2-dihydroxybenzoate → NADH + CO2 + Catechol  (cytosol)
   Genes: benD

4. Catechol:oxygen 1,2-oxidoreductase(decyclizing) (rxn00588_c0), EC 1.13.11.1
   O2 + Catechol → 2 H+ + cis,cis-Muconate  (cytosol)
   Genes: catA

5. Protocatechuate:oxygen 3,4-oxidoreductase (decyclizing) (rxn01192_c0), EC 1.13.11.3
   O2 + Protocatechuate → 2 H+ + 3-Carboxy-cis,cis-muconate  (cytosol)
   Genes: pcaG or pcaH

6. 2-Carboxy-2,5-dihydro-5-oxofuran-2-acetate lyase (decyclizing) (rxn02369_c0), EC 5.5.1.2
   4-Carboxymuconolactone ⇌ H+ + 3-Carboxy-cis,cis-muconate  (cytosol)
   Genes: pcaB

7. 4-Carboxymuconolactone carboxy-lyase (rxn02483_c0), EC 4.1.1.44
   H+ + 4-Carboxymuconolactone → CO2 + 3-oxoadipate-enol-lactone  (cytosol)
   Genes: pcaC and pcaC and pcaC

8. 4-Carboxymethylbut-3-en-4-olide enol-lactonohydrolase (rxn02144_c0), EC 3.1.1.24
   H2O + 3-oxoadipate-enol-lactone → H+ + 3-Oxoadipate  (cytosol)
   Genes: catD and pcaD

9. rxn03898 (rxn03898_c0), EC 1.14.12.10
   NADPH + O2 + H+ + Benzoate → NADP + cis-1,2-dihydroxybenzoate  (cytosol)
   Genes: (antB and benB) or (BDGL_001340 and antA and benA)

Genes: dcaH, benD, catA, antB, benB, BDGL_001340, antA, benA, pcaG, pcaH, pcaC, pcaB, catD, pcaD